One subsystem of output_orthofinder_from_CFT073 (PaulineGHG/aucomana), a genome-scale metabolic model of an organism or community that the file does not name: 5 reactions and 5 genes.

1. Acetylornithine deacetylase
   N-acetyl-L-ornithine + H2O → L-ornithine + acetate  (cytosol)
   Genes: EC042_4332

2. Acetylornithine aminotransferase
   2-oxoglutarate + N-acetyl-L-ornithine ⇌ N-acetyl-L-glutamate 5-semialdehyde + L-glutamate  (cytosol)
   Genes: EC042_3622

3. N-acetyl-gamma-glutamyl-phosphate reductase
   N-acetyl-L-glutamate 5-semialdehyde + NADP+ + phosphate ⇌ H+ + N-acetylglutamyl-phosphate + NADPH  (cytosol)
   Genes: EC042_4333

4. Acetylglutamate kinase
   N-acetyl-L-glutamate + ATP ⇌ N-acetylglutamyl-phosphate + ADP  (cytosol)
   Genes: EC042_4334

5. Amino-acid acetyltransferase
   L-glutamate + acetyl-CoA ⇌ H+ + N-acetyl-L-glutamate + CoA  (cytosol)
   Genes: EC042_3014

Genes: EC042_4334, EC042_4332, EC042_3622, EC042_4333, EC042_3014

Subsystem: L-ornithine biosynthesis I